A KEGG organism pathway
Organism: Klebsiella pneumoniae KCTC 2242 (Prokaryotes > Bacteria > Enterobacteria > Klebsiella)
Genes are placed on KEGG's reference pathway by orthology. The organism may not use every step.
Only part of this genome's gene assignments is listed here.

Reactions
  Chorismate <=> Isochorismate (R01717, EC 5.4.4.2). Catalysed by isochorismate synthase: KPN2242_05915; menaquinone-specific isochorismate synthase: KPN2242_16415.
  Isochorismate => (2S,3S)-2,3-Dihydro-2,3-dihydroxybenzoate. Isochorismate + H2O <=> (2S,3S)-2,3-Dihydro-2,3-dihydroxybenzoate + Pyruvate (R03037, EC 3.3.2.1). Catalysed by bifunctional isochorismate lyase / aryl carrier protein: KPN2242_05925.
  (2S,3S)-2,3-Dihydro-2,3-dihydroxybenzoate => 2,3-Dihydroxybenzoate. (2S,3S)-2,3-Dihydro-2,3-dihydroxybenzoate + NAD+ <=> 2,3-Dihydroxybenzoate + NADH + H+ (R01505, EC 1.3.1.28). Catalysed by 2,3-dihydro-2,3-dihydroxybenzoate dehydrogenase: KPN2242_05930.
  2,3-Dihydroxybenzoate => Enterochelin. 6 ATP + 3 2,3-Dihydroxybenzoate + 3 L-Serine <=> Enterochelin + 6 AMP + 6 Diphosphate (R07644, EC 6.3.2.14). Catalysed by bifunctional isochorismate lyase / aryl carrier protein: KPN2242_05925; enterobactin synthetase component D / holo-[acyl-carrier protein] synthase: KPN2242_05865; 2,3-dihydroxybenzoate---[aryl-carrier protein] ligase: entE (KPN2242_05920); L-serine---[L-seryl-carrier protein] ligase: entF (KPN2242_05885).

This pathway is Biosynthesis of siderophore group nonribosomal peptides - Klebsiella pneumoniae KCTC 2242.
KEGG pathway kpo01053
Class: Metabolism > Metabolism of terpenoids and polyketides
